One subsystem of Path2Models BMID000000141721, a genome-scale metabolic model of Thermoanaerobacter sp. (strain X513): 6 reactions and 6 genes.
The model assigns no subsystems; reactions are grouped by the KEGG pathway of their KEGG reaction, so a group may be only a fragment of its pathway. Arrows are two-way because the pipeline did not curate directions.

1. L-Phenylalanine:2-oxoglutarate aminotransferase, EC 2.6.1.1, 2.6.1.24, 2.6.1.42, 2.6.1.5, 2.6.1.57, 2.6.1.58, 2.6.1.60, 2.6.1.7, 2.6.1.9
   2-oxoglutarate + L-phenylalanine ⇌ keto-phenylpyruvate + L-glutamate  (intracellular)
   Genes: Thet_1914 or Thet_1279
   KEGG R00694

2. L-phenylalanine:NAD+ oxidoreductase (deaminating), EC 1.4.1.20, 1.4.1.9
   H2O + NAD(+) + L-phenylalanine ⇌ H(+) + NADH(2-) + NH4(+) + keto-phenylpyruvate  (intracellular)
   Genes: Thet_1279 or Thet_1914
   KEGG R00688

3. acetaldehyde:NAD+ oxidoreductase (CoA-acetylating), EC 1.2.1.10
   H(+) + NADH(2-) + acetyl-CoA(4-) ⇌ CoA + acetaldehyde + NAD(+)  (intracellular)
   Genes: Thet_2299 or MetaCyc_GHR1_1034_MONOMER or MetaCyc_GHR1_1060_MONOMER
   KEGG R00228

4. 2-phenylacetamide amidohydrolase, EC 3.5.1.4
   H(+) + H2O + 2-phenylacetamide ⇌ H(+) + NH4(+) + phenylacetate  (intracellular)
   Genes: Thet_1809
   KEGG R02540

5. L-Phenylalanine:oxygen oxidoreductase (deaminating), EC 1.4.3.2
   H2O + dioxygen + L-phenylalanine ⇌ NH4(+) + keto-phenylpyruvate + hydrogen peroxide  (intracellular)
   Genes: Thet_1279 or Thet_1914
   KEGG R00689

6. L-phenylalanine:pyruvate aminotransferase, EC 2.6.1.58
   pyruvate + L-phenylalanine ⇌ keto-phenylpyruvate + L-alanine zwitterion  (intracellular)
   Genes: Thet_1279 or Thet_1914
   KEGG R00692

Genes: Thet_1914, Thet_1279, Thet_1809, Thet_2299, MetaCyc_GHR1_1034_MONOMER, MetaCyc_GHR1_1060_MONOMER

Subsystem: Phenylalanine metabolism